AGORA2 Klebsiella pneumoniae subsp pneumoniae HS11286: Taurine and hypotaurine metabolism
Organism: Klebsiella pneumoniae subsp pneumoniae HS11286
3 reactions and 5 genes.
Reactions are grouped by the subsystem they have in other AGORA2 strains.

- L-cysteate(1-) + H+ -> CO2 + Taurine in the cytoplasm. 3-Sulfoalanine Carboxy-Lyase (EC 4.1.1.15, 4.1.1.29), encoded by KPHS_44420 [YP_005228742.1].
- L-arginine + Taurine <-> Ornithine + Taurocyamine in the cytoplasm. L-arginine:taurine amidinotransferase, encoded by KPHS_00950 or KPHS_38680 or KPHS_07180.
- H2O + Hypotaurine + NAD+ <-> H+ + NADH + Taurine in the cytoplasm. Hypotaurine:NAD+ Oxidoreductase, encoded by KPHS_50210 [YP_005229321.1].

Genes: KPHS_44420, KPHS_00950, KPHS_38680, KPHS_07180, KPHS_50210